Transport, extracellular in Campylobacter fetus subsp fetus RC11
Subsystem of EMBL GEMs Campylobacter fetus subsp fetus RC11, a genome-scale metabolic model of Campylobacter fetus subsp fetus RC11. It holds 35 reactions and 16 genes.
The model file names no subsystems; reactions are grouped by the subsystem or pathway that their identifiers have in BiGG, VMH, KEGG or MetaCyc, so a group may be only a fragment of its pathway.

1. Acetaldehyde reversible transport
   Acetaldehyde [extracellular space] <-> Acetaldehyde [cytosol]
   Genes: none (spontaneous)

2. L-asparate transport via proton symport (3 H)
   L-Aspartate [extracellular space] + 3 H+ [extracellular space] -> L-Aspartate [cytosol] + 3 H+ [cytosol]
   Genes: WP_075531281.1

3. Benzoate transport (diffusion)
   Benzoate [extracellular space] <-> Benzoate [cytosol]
   Genes: none (spontaneous)

4. Choline transport via proton symport
   Choline [extracellular space] + H+ [extracellular space] <-> Choline [cytosol] + H+ [cytosol]
   Genes: WP_075494355.1

5. CO2 transporter via diffusion
   CO2 [extracellular space] <-> CO2 [cytosol]
   Genes: none (spontaneous)

6. D lactate transport via proton symport
   H+ [extracellular space] + D-Lactate [extracellular space] <-> H+ [cytosol] + D-Lactate [cytosol]

7. Ethanol reversible transport
   Ethanol [extracellular space] <-> Ethanol [cytosol]

8. L-fucose transport via proton symport
   L-Fucose [extracellular space] + H+ [extracellular space] <-> L-Fucose [cytosol] + H+ [cytosol]
   Genes: WP_075493314.1

9. Fumarate transport via proton symport (3 H)
   Fumarate [extracellular space] + 3 H+ [extracellular space] -> Fumarate [cytosol] + 3 H+ [cytosol]
   Genes: WP_075493092.1 or WP_075531281.1

10. Glyceraldehyde facilitated diffusion
   D-Glyceraldehyde [extracellular space] <-> D-Glyceraldehyde [cytosol]

11. Glycolate transport via proton symport, reversible
   Glycolate [extracellular space] + H+ [extracellular space] <-> Glycolate [cytosol] + H+ [cytosol]

12. Glycerol transport via channel
   Glycerol [cytosol] <-> Glycerol [extracellular space]

13. H2O transport via diffusion
   H2O [extracellular space] <-> H2O [cytosol]
   Genes: none (spontaneous)

14. H2St
   Hydrogen sulfide [extracellular space] <-> Hydrogen sulfide [cytosol]
   Genes: none (spontaneous)

15. Potassium reversible transport  via proton symport
   H+ [extracellular space] + Potassium [extracellular space] -> H+ [cytosol] + Potassium [cytosol]
   Genes: WP_075531737.1

16. L lactate reversible transport via proton symport
   H+ [extracellular space] + L-Lactate [extracellular space] <-> H+ [cytosol] + L-Lactate [cytosol]
   Genes: WP_075531936.1

17. Malate transport via proton symport (3 H)
   3 H+ [extracellular space] + L-Malate [extracellular space] -> 3 H+ [cytosol] + L-Malate [cytosol]
   Genes: WP_075531281.1

18. Alpha ketoglutaratemalate transporter
   2-Oxoglutarate [cytosol] + L-Malate [extracellular space] <-> L-Malate [cytosol] + 2-Oxoglutarate [extracellular space]
   Genes: WP_075531573.1

19. 2 oxoglutarate reversible transport via symport
   2-Oxoglutarate [extracellular space] + H+ [extracellular space] <-> 2-Oxoglutarate [cytosol] + H+ [cytosol]
   Genes: WP_075531573.1

20. Methanol diffusion
   Methanol [extracellular space] <-> Methanol [cytosol]

21. Nicotinic acid transport
   Nicotinate [extracellular space] -> Nicotinate [cytosol]

22. Sodium proton antiporter  HNA is 11
   Sodium [cytosol] + H+ [extracellular space] -> H+ [cytosol] + Sodium [extracellular space]
   Genes: WP_075493049.1 or WP_075494999.1 or WP_082255664.1

23. Sodium proton antiporter (H:NA is 1.5)
   2 Sodium [cytosol] + 3 H+ [extracellular space] -> 3 H+ [cytosol] + 2 Sodium [extracellular space]
   Genes: WP_075494352.1

24. Ammonia reversible transport
   Ammonium [extracellular space] <-> Ammonium [cytosol]
   Genes: none (spontaneous)

25. O2 transport  diffusion
   O2 [extracellular space] <-> O2 [cytosol]
   Genes: none (spontaneous)

26. Phosphate reversible transport via symport
   H+ [extracellular space] + Phosphate [extracellular space] <-> H+ [cytosol] + Phosphate [cytosol]
   Genes: WP_075531251.1

27. Na+/Proline-L symporter
   Sodium [extracellular space] + L-Proline [extracellular space] -> Sodium [cytosol] + L-Proline [cytosol]
   Genes: WP_075494751.1

28. L-serine via sodium symport
   Sodium [extracellular space] + L-Serine [extracellular space] -> Sodium [cytosol] + L-Serine [cytosol]
   Genes: WP_075493479.1

29. Spermidine transport out via proton antiport
   Spermidine [cytosol] + H+ [extracellular space] -> H+ [cytosol] + Spermidine [extracellular space]

30. Succintate transport via proton symport (3 H)
   3 H+ [extracellular space] + Succinate [extracellular space] -> 3 H+ [cytosol] + Succinate [cytosol]
   Genes: WP_075531281.1

31. Succinate transport via proton symport
   H+ [extracellular space] + Succinate [extracellular space] <-> H+ [cytosol] + Succinate [cytosol]
   Genes: WP_075531223.1 or WP_075531573.1

32. Thiamine transport in via proton symport
   H+ [extracellular space] + Thiamin [extracellular space] -> H+ [cytosol] + Thiamin [cytosol]

33. L-threonine  via sodium symport
   Sodium [extracellular space] + L-Threonine [extracellular space] -> Sodium [cytosol] + L-Threonine [cytosol]
   Genes: WP_075493479.1

34. Uracil transport via facilated diffusion
   Uracil [extracellular space] <-> Uracil [cytosol]
   Genes: WP_075493034.1

35. Xanthine reversible transport
   Xanthine [extracellular space] <-> Xanthine [cytosol]